Porphyrin metabolism - Methanobacterium sp. BRmetb2
KEGG pathway mett00860
Organism: Methanobacterium sp. BRmetb2 (Prokaryotes > Archaea > Methanobacteriota > Methanobacterium)
The steps and any description are KEGG's general ones. This genome's genes are matched to them by orthology.
Class: Metabolism > Metabolism of cofactors and vitamins

Porphyrins are a group of chemical compounds with the backbone ring structure consisting of four linked pyrrole units. Metal complexes of porphyrins, as well as those of corrinoids with the one-carbon shorter ring structure, play important biological roles. They include iron-containing heme, magnesium-containing chlorophyll, nickel-containing coenzyme F430 and cobalt-containing cobamide (such as vitamin B12 coenzyme) as shown in this map.

[Cobalamin biosynthesis, anaerobic, uroporphyrinogen III => sirohydrochlorin => cobyrinate a,c-diamide (module M00924, partly present)]
Step 1: Uroporphyrinogen III => Precorrin 2. 2 S-Adenosyl-L-methionine + Uroporphyrinogen III <=> 2 S-Adenosyl-L-homocysteine + Precorrin 2 (R03194, EC 2.1.1.107). Catalysed by uroporphyrin-III C-methyltransferase: cobA (CIT01_09850).
Step 2: Precorrin 2 => Sirohydrochlorin. Precorrin 2 + NAD+ <=> Sirohydrochlorin + NADH + H+ (R03947, EC 1.3.1.76). Catalysed by precorrin-2 dehydrogenase: CIT01_02805.
Step 3: Sirohydrochlorin => Cobalt-sirohydrochlorin. Sirohydrochlorin + Cobalt ion <=> Cobalt-sirohydrochlorin + 2 H+ (R05807, EC 4.99.1.3). Catalysed by sirohydrochlorin cobalto/nickelchelatase: CIT01_05355, CIT01_09230.
Step 4: Cobalt-sirohydrochlorin => Cobalt-factor III. Cobalt-sirohydrochlorin + S-Adenosyl-L-methionine <=> Cobalt-factor III + S-Adenosyl-L-homocysteine (R05808, EC 2.1.1.151). Catalysed by precorrin-2/cobalt-factor-2 C20-methyltransferase: cobI (CIT01_05120).
Step 5: Cobalt-factor III => Cobalt-precorrin 4. S-Adenosyl-L-methionine + Cobalt-factor III + Reduced acceptor <=> S-Adenosyl-L-homocysteine + Cobalt-precorrin 4 + Acceptor (R11580, EC 2.1.1.272). Catalysed by precorrin-3B C17-methyltransferase / cobalt-factor III methyltransferase: cobJ (CIT01_05390).
Step 6: Cobalt-precorrin 4 => Cobalt-precorrin 5A. Cobalt-precorrin 4 + S-Adenosyl-L-methionine <=> Cobalt-precorrin 5A + S-Adenosyl-L-homocysteine (R05810, EC 2.1.1.271). Catalysed by precorrin-4/cobalt-precorrin-4 C11-methyltransferase: cobM (CIT01_09340).
Step 7: Cobalt-precorrin 5A => Cobalt-precorrin 5B. Cobalt-precorrin 5A + H2O <=> Cobalt-precorrin 5B + Acetaldehyde (R07772, EC 3.7.1.12). Catalysed by cobalt-precorrin 5A hydrolase: CIT01_05415.
Step 8: Cobalt-precorrin 5B => Cobalt-precorrin 6. Cobalt-precorrin 5B + S-Adenosyl-L-methionine <=> Cobalt-precorrin 6 + S-Adenosyl-L-homocysteine (R07773, EC 2.1.1.195). Catalysed by cobalt-precorrin-5B (C1)-methyltransferase: cbiD (CIT01_01815).
Step 9: Cobalt-precorrin 6 => Cobalt-dihydro-precorrin 6. Cobalt-precorrin 6 + NADH + H+ <=> Cobalt-dihydro-precorrin 6 + NAD+ (R05812, EC 1.3.1.106). Catalysed by precorrin-6A/cobalt-precorrin-6A reductase: cobK (CIT01_02735).
Step 10: Cobalt-dihydro-precorrin 6 => Cobalt-precorrin 7. Cobalt-dihydro-precorrin 6 + S-Adenosyl-L-methionine <=> Cobalt-precorrin 7 + S-Adenosyl-L-homocysteine + CO2 (R07774, EC 2.1.1.196). Catalysed by cobalt-precorrin-6B (C15)-methyltransferase: cbiT (CIT01_09955).
Step 11: Cobalt-precorrin 7 => Cobalt-precorrin 8. Cobalt-precorrin 7 + S-Adenosyl-L-methionine <=> Cobalt-precorrin 8 + S-Adenosyl-L-homocysteine (R07775, EC 2.1.1.289). Catalysed by cobalt-precorrin-7 (C5)-methyltransferase: cbiE (CIT01_05970).
Step 12: Cobalt-precorrin 8 => Cobyrinate. Reaction R05814. No gene is listed for this step.
Step 13: Cobyrinate => Cob(II)yrinate a,c diamide. Cobyrinate + 2 L-Glutamine + 2 ATP + 2 H2O <=> Cob(II)yrinate a,c diamide + 2 L-Glutamate + 2 ADP + 2 Orthophosphate (R05815, EC 6.3.5.11). Catalysed by cobyrinic acid a,c-diamide synthase: CIT01_05625.

[Cobalamin biosynthesis, aerobic, uroporphyrinogen III => precorrin 2 => cobyrinate a,c-diamide (module M00925, partly present)]
Step 1: Uroporphyrinogen III => Precorrin 2. Reaction R03194 (cobA), as in step 1 of module M00924.
Step 2: Precorrin 2 => Precorrin 3A. S-Adenosyl-L-methionine + Precorrin 2 <=> S-Adenosyl-L-homocysteine + Precorrin 3A + H+ (R03948, EC 2.1.1.130). Catalysed by precorrin-2/cobalt-factor-2 C20-methyltransferase: cobI.
Step 3: Precorrin 3A => Precorrin 3B. Reaction R05217. No gene is listed for this step.
Step 4: Precorrin 3B => Precorrin 4. S-Adenosyl-L-methionine + Precorrin 3B <=> S-Adenosyl-L-homocysteine + Precorrin 4 (R05180, EC 2.1.1.131). Catalysed by precorrin-3B C17-methyltransferase / cobalt-factor III methyltransferase: cobJ.
Step 5: Precorrin 4 => Precorrin 5. S-Adenosyl-L-methionine + Precorrin 4 <=> S-Adenosyl-L-homocysteine + Precorrin 5 (R05181, EC 2.1.1.133). Catalysed by precorrin-4/cobalt-precorrin-4 C11-methyltransferase: cobM.
Step 6: Precorrin 5 => Precorrin 6X. Reaction R05219. No gene is listed for this step.
Step 7: Precorrin 6X => Precorrin 6Y. Precorrin 6Y + NADP+ <=> Precorrin 6X + NADPH + H+ (R05150, EC 1.3.1.54). Catalysed by precorrin-6A/cobalt-precorrin-6A reductase: cobK.
Step 8: Precorrin 6Y => Precorrin 8X. Reaction R05149. No gene is listed for this step.
Step 9: Precorrin 8X => Hydrogenobyrinate. Reaction R05177. No gene is listed for this step.
Step 10: Hydrogenobyrinate => Hydrogenobyrinate a,c diamide. Hydrogenobyrinate + 2 L-Glutamine + 2 ATP + 2 H2O <=> Hydrogenobyrinate a,c diamide + 2 Orthophosphate + 2 L-Glutamate + 2 ADP (R05224, EC 6.3.5.9). Catalysed by cobyrinic acid a,c-diamide synthase: CIT01_05625.
Step 11: Hydrogenobyrinate a,c diamide => Cob(II)yrinate a,c diamide. Hydrogenobyrinate a,c diamide + Cobalt ion + ATP + H2O <=> Cob(II)yrinate a,c diamide + Orthophosphate + ADP + H+ (R05227, EC 6.6.1.2). Catalysed by cobaltochelatase CobN: CIT01_00950, CIT01_00985, bchH (CIT01_07960).

[Heme biosynthesis, plants and bacteria, glutamate => heme (module M00121, partly present)]
Step 1: L-Glutamate => L-Glutamyl-tRNA(Glu). tRNA(Glu) + L-Glutamate + ATP <=> L-Glutamyl-tRNA(Glu) + Diphosphate + AMP (R05578, EC 6.1.1.17). Catalysed by glutamyl-tRNA synthetase: CIT01_08930.
Step 2: L-Glutamyl-tRNA(Glu) => (S)-4-Amino-5-oxopentanoate. L-Glutamyl-tRNA(Glu) + NADPH + H+ <=> (S)-4-Amino-5-oxopentanoate + tRNA(Glu) + NADP+ (R04109, EC 1.2.1.70). Catalysed by glutamyl-tRNA reductase: CIT01_02800.
Step 3: (S)-4-Amino-5-oxopentanoate => 5-Aminolevulinate. Reaction R02272. No gene is listed for this step.
Step 4: 5-Aminolevulinate => Porphobilinogen. 2 5-Aminolevulinate <=> Porphobilinogen + 2 H2O (R00036, EC 4.2.1.24). Catalysed by porphobilinogen synthase: CIT01_01665.
Step 5: Porphobilinogen => Hydroxymethylbilane. 4 Porphobilinogen + H2O <=> Hydroxymethylbilane + 4 Ammonia (R00084, EC 2.5.1.61). Catalysed by hydroxymethylbilane synthase: CIT01_02210.
Step 6: Hydroxymethylbilane => Uroporphyrinogen III. Hydroxymethylbilane <=> Uroporphyrinogen III + H2O (R03165, EC 4.2.1.75). Catalysed by uroporphyrinogen-III synthase: CIT01_09855.
Step 7: Uroporphyrinogen III => Coproporphyrinogen III. Reaction R03197. No gene is listed for this step.
Step 8: Coproporphyrinogen III => Protoporphyrinogen IX. Reaction R03220 or R06895. No gene is listed for this step.
Step 9: Protoporphyrinogen IX => Protoporphyrin. Protoporphyrinogen IX + 3 Quinone <=> Protoporphyrin + 3 Hydroquinone (R09489, EC 1.3.5.3). Catalysed by menaquinone-dependent protoporphyrinogen oxidase: CIT01_07715.
Step 10: Protoporphyrin => Heme. Reaction R00310. No gene is listed for this step.

[Coenzyme F430 biosynthesis, sirohydrochlorin => coenzyme F430 (module M00836, partly present)]
Step 1: Sirohydrochlorin => Nickel-sirohydrochlorin. Sirohydrochlorin + Nickel(2+) <=> Nickel-sirohydrochlorin + 2 H+ (R11626, EC 4.99.1.11). Catalysed by sirohydrochlorin cobalto/nickelchelatase: CIT01_05355, CIT01_09230.
Step 2: Nickel-sirohydrochlorin => Nickel-sirohydrochlorin a,c-diamide. Reaction R11627. No gene is listed for this step.
Step 3: Nickel-sirohydrochlorin a,c-diamide => 15,17(3)-Seco-F430-17(3)-acid. ATP + Nickel-sirohydrochlorin a,c-diamide + 3 Reduced acceptor + H2O <=> ADP + Orthophosphate + 15,17(3)-Seco-F430-17(3)-acid + 3 Acceptor (R11628, EC 6.3.3.7). Catalysed by Ni-sirohydrochlorin a,c-diamide reductive cyclase subunit CfbC: nifH (CIT01_00825); Ni-sirohydrochlorin a,c-diamide reductive cyclase subunit CfbD: CIT01_06000.
Step 4: 15,17(3)-Seco-F430-17(3)-acid => Coenzyme F430. 15,17(3)-Seco-F430-17(3)-acid + ATP <=> Coenzyme F430 + ADP + Orthophosphate (R11629, EC 6.4.1.9). Catalysed by coenzyme F430 synthetase: CIT01_02205.

[Further reactions]
  Adenosyl cobyrinate a,c diamide => Adenosyl cobyrinate hexaamide. Adenosyl cobyrinate a,c diamide + 4 L-Glutamine + 4 ATP + 4 H2O <=> Adenosyl cobyrinate hexaamide + 4 L-Glutamate + 4 Orthophosphate + 4 ADP (R05225, EC 6.3.5.10). Catalysed by adenosylcobyric acid synthase: cobQ (CIT01_01430).
  Adenosyl cobyrinate hexaamide => Adenosyl cobinamide. ATP + Adenosyl cobyrinate hexaamide + (R)-1-Aminopropan-2-ol <=> ADP + Orthophosphate + Adenosyl cobinamide (R07302, EC 6.3.1.10). Catalysed by adenosylcobinamide-phosphate synthase: CIT01_05420.
  Adenosyl cobyrinate hexaamide => Adenosyl cobinamide phosphate. Adenosyl cobyrinate hexaamide + D-1-Aminopropan-2-ol O-phosphate + ATP <=> Adenosyl cobinamide phosphate + ADP + Orthophosphate (R06529, EC 6.3.1.10). Catalysed by adenosylcobinamide-phosphate synthase: CIT01_05420.
  Adenosyl cobinamide phosphate => Adenosine-GDP-cobinamide. Adenosyl cobinamide phosphate + GTP <=> Adenosine-GDP-cobinamide + Diphosphate (R05222, EC 2.7.7.62). Catalysed by adenosylcobinamide-phosphate guanylyltransferase: CIT01_03580.
  Adenosine-GDP-cobinamide + alpha-Ribazole => Cobamide coenzyme. Cobamide coenzyme + GMP <=> Adenosine-GDP-cobinamide + alpha-Ribazole (R05223, EC 2.7.8.26). Catalysed by adenosylcobinamide-GDP ribazoletransferase: cobS (CIT01_03455).
  Protoporphyrin => Magnesium protoporphyrin. ATP + Protoporphyrin + Magnesium cation + H2O <=> ADP + Orthophosphate + Magnesium protoporphyrin + 2 H+ (R03877, EC 6.6.1.1). Catalysed by magnesium chelatase subunit D: CIT01_07965, CIT01_10460.
  Fe2+ => Fe3+. Oxygen + 4 Fe2+ + 4 H+ <=> 4 Fe3+ + 2 H2O (R00078, EC 1.16.3.1). Catalysed by bacterioferritin: CIT01_08145.
  Adenosyl cobinamide => Adenosyl cobyrinate hexaamide. Adenosyl cobyrinate hexaamide + (R)-1-Aminopropan-2-ol <=> Adenosyl cobinamide + H2O (R05226, EC 3.5.1.90). Catalysed by adenosylcobinamide hydrolase: CIT01_00970.

[Other genes on the map]
  [EC:6.6.1.1]

[Compounds on the reference map, across all species]
L-Glutamate; Heme; Glycine; L-Threonine; Cobamide coenzyme; 5-Aminolevulinate; Bilirubin; Biliverdin; Cytochrome c; Cob(II)alamin; Siroheme; Cob(I)alamin; Porphobilinogen; Aquacob(III)alamin; Hydroxymethylbilane; Uroporphyrinogen III; Protoporphyrinogen IX; Hemoglobin; Chlorophyllide; Protoporphyrin; Precorrin 2; Uroporphyrin III; 4,5-Dioxopentanoate; Cyanocobalamin; Protochlorophyllide; L-Glutamyl-tRNA(Glu); Transferrin[Fe(II)]2; Dimethylbenzimidazole; Transferrin[Fe(III)]2; (R)-1-Aminopropan-2-ol; Coproporphyrinogen III; Aminoimidazole ribotide; Magnesium protoporphyrin; (S)-4-Amino-5-oxopentanoate; D-1-Aminopropan-2-ol O-phosphate; Magnesium protoporphyrin monomethyl ester; N1-(5-Phospho-alpha-D-ribosyl)-5,6-dimethylbenzimidazole; Chlorophyll a; Chlorophyll b; Uroporphyrinogen I; Uroporphyrin I; Coproporphyrinogen I; Coproporphyrin I; Coproporphyrin III; Precorrin 3A; Cobyrinate; Cobinamide; alpha-Ribazole; Coenzyme F430; Sirohydrochlorin; Apoferritin; Apotransferrin; Oxyhemoglobin; Myoglobin; Cytochrome a; Catalase; Peroxidase; (3Z)-Phycocyanobilin; Bilirubin beta-diglucuronide; L-Urobilinogen; I-Urobilinogen; D-Urobilinogen; L-Urobilin; Urobilin; D-Urobilin; Pheophytin a; Bacteriopheophytin; (3Z)-Phycoerythrobilin; (3Z)-Phytochromobilin; Precorrin 6Y; Precorrin 6X; Hydrogenobyrinate; Precorrin 3B; Precorrin 4; Precorrin 8X; Precorrin 5; Hydrogenobyrinate a,c diamide; Cob(II)yrinate a,c diamide; Cob(I)yrinate a,c diamide; Adenosyl cobyrinate a,c diamide; Adenosyl cobyrinate hexaamide; Adenosyl cobinamide; Adenosyl cobinamide phosphate; Adenosine-GDP-cobinamide; Bacteriochlorophyll a; Bacteriochlorophyll b; Cobalt-sirohydrochlorin; Cobalt-precorrin 4; Cobalt-precorrin 6; Cobalt-dihydro-precorrin 6; Cobalt-precorrin 8; 15,16-Dihydrobiliverdin; 13(1)-Hydroxy-magnesium-protoporphyrin IX 13-monomethyl ester; 13(1)-Oxo-magnesium-protoporphyrin IX 13-monomethyl ester; Divinylprotochlorophyllide; Divinyl chlorophyllide a; Divinylchlorophyll a; Zn-Bacteriochlorophyll a; L-Threonine O-3-phosphate; Fe2+; Fe3+; Heme A; Heme O; Cobalt-precorrin 5A; Cobalt-precorrin 5B; Cobalt-precorrin 7; 7(1)-Hydroxychlorophyllide a; Chlorophyllide b; Cobalt-factor III; Pheophorbide a; Red chlorophyll catabolite; Pyropheophorbide a; Primary fluorescent chlorophyll catabolite; 7(1)-Hydroxychlorophyll a; 3-Vinylbacteriochlorophyllide a; 3-Hydroxyethylbacteriochlorophyllide a; 3-Hydroxyethylchlorophyllide a; Bacteriochlorophyllide a; Bacteriochlorophyllide b; 8-Ethyl-12-methyl-3-vinylbacteriochlorophyllide d; Bacteriochlorophyllide d; Bacteriochlorophyllide c; Bacteriochlorophyll d; Bacteriochlorophyll c; Ferritin; 5-Oxo-delta-bilirubin; Geranylgeranyl bacteriochlorophyllide a; Fe-coproporphyrin III; 8,12-Diethyl-3-vinylbacteriochlorophyllide d; 12-Ethyl-8-propyl-3-vinylbacteriochlorophyllide d; 12-Ethyl-8-isobutyl-3-vinylbacteriochlorophyllide d; 8-Ethyl-12-methylbacteriochlorophyllide d; 8,12-Diethylbacteriochlorophyllide d; 12-Ethyl-8-propylbacteriochlorophyllide d; 12-Ethyl-8-isobutylbacteriochlorophyllide d; Geranylgeranyl bacteriochlorophyllide b; Nickel-sirohydrochlorin; Nickel-sirohydrochlorin a,c-diamide; 15,17(3)-Seco-F430-17(3)-acid; Bacteriochlorophyllide e; Biliverdin-IX-delta; Biliverdin-IX-beta; 5-Hydroxybenzimidazole; 12,18-Didecarboxysiroheme; Dihydro-heme d1; Heme d1; 5-Methoxybenzimidazole; 5-Methoxy-6-methylbenzimidazole

[Related pathways]
  Purine metabolism; Alanine, aspartate and glutamate metabolism; Glycine, serine and threonine metabolism; Riboflavin metabolism
